# Cardiolipin Biosynthesis CL(18:2(9Z,12Z)/22:5(4Z,7Z,10Z,13Z,16Z)/22:5(7Z,10Z,13Z,16Z,19Z)/20:5(5Z,8Z,11Z,14Z,17Z)) (SMP0218650)

Organism: Homo sapiens
Category: Metabolite Pathway / Metabolic

## Description
Cardiolipin (CL) is an important component of the inner mitochondrial membrane where it constitutes about 20% of the total lipid composition. It is essential for the optimal function of numerous enzymes that are involved in mitochondrial energy metabolism (Wikipedia). Cardiolipin biosynthesis occurs mainly in the mitochondria, but there also exists an alternative synthesis route for CDP-diacylglycerol that takes place in the endoplasmic reticulum. This second route may supplement this pathway. All membrane-localized enzymes are coloured dark green in the image. First, dihydroxyacetone phosphate (or glycerone phosphate) from glycolysis is used by the cytosolic enzyme glycerol-3-phosphate dehydrogenase [NAD(+)] to synthesize sn-glycerol 3-phosphate. Second, the mitochondrial outer membrane enzyme glycerol-3-phosphate acyltransferase esterifies an acyl-group to the sn-1 position of sn-glycerol 3-phosphate to form 1-acyl-sn-glycerol 3-phosphate (lysophosphatidic acid or LPA). Third, the enzyme 1-acyl-sn-glycerol-3-phosphate acyltransferase converts LPA into phosphatidic acid (PA or 1,2-diacyl-sn-glycerol 3-phosphate) by esterifying an acyl-group to the sn-2 position of the glycerol backbone. PA is then transferred to the inner mitochondrial membrane to continue cardiolipin synthesis. Fourth, magnesium-dependent phosphatidate cytidylyltransferase catalyzes the conversion of PA into CDP-diacylglycerol. Fifth, CDP-diacylglycerol--glycerol-3-phosphate 3-phosphatidyltransferase synthesizes phosphatidylglycerophosphate (PGP). Sixth, phosphatidylglycerophosphatase and protein-tyrosine phosphatase dephosphorylates PGP to form phosphatidylglycerol (PG). Last, cardiolipin synthase catalyzes the synthesis of cardiolipin by transferring a phosphatidyl group from a second CDP-diacylglycerol to PG. It requires a divalent metal cation cofactor.

## References
PMID 16678169, PMID 21173190, PMID 22409430, PMID 16460752, PMID 24549054, PMID 7772607, PMID 14702039, PMID 17974005